One subsystem of 119602.564 (emmamglass/PATHGENN), a genome-scale metabolic model of Streptococcus dysgalactiae subsp. equisimilis: 7 reactions and 8 genes.
The model file names no subsystems; reactions are grouped by the subsystem or pathway that their identifiers have in BiGG, VMH, KEGG or MetaCyc, so a group may be only a fragment of its pathway.
The model names genes by KEGG entries, such as sda:GGS_0424. These are probably homologs, not this organism's own genes.

- L-Lysine + ATP + UDP-N-acetylmuramoyl-L-alanyl-D-glutamate -> UDP-N-acetylmuramoyl-L-alanyl-D-glutamyl-L-lysine + ADP + Phosphate + H+ in the cytosol. Udp-N-Acetylmuramoyl-L-Alanyl-D-Glutamate:L-Lysine Gamma-Ligase (Adp-Forming) (EC 6.3.2.7), encoded by sda:GGS_0424.
- UDP-N-acetylmuramoyl-L-alanyl-D-glutamyl-L-lysine + ATP + Ala-Ala <-> UDP-N-acetylmuramoyl-L-alanyl-D-glutamyl-L-lysyl-D-alanyl-D-alanine + ADP + Phosphate + H+ in the cytosol. Udp-N-Acetylmuramoyl-L-Alanyl-D-Glutamyl-L-Lysine:Alanyl-D-Alanine Ligase (Adp-Forming) (EC 6.3.2.10), encoded by slac:SKTS_14590 or halk:CUU95_12670 or sdg:SDE12394_07615.
- Bactoprenyl diphosphate + H2O -> Phosphate + 2 H+ + Undecaprenylphosphate in the cytosol. Undecaprenyl-diphosphate phosphohydrolase (EC 3.6.1.27), encoded by sds:SDEG_0346 or sds:SDEG_0424.
- Undecaprenylphosphate + UDPMurAc(oyl-L-Ala-D-gamma-Glu-L-Lys-D-Ala-D-Ala) <-> MurAc(oyl-L-Ala-D-gamma-Glu-L-Lys-D-Ala-D-Ala)-diphospho- undecaprenol + UMP in the cytosol. Udpmurac(Oyl-L-Ala-D-Gamma-Glu-L-Lys-D-Ala-D-Ala):Undecaprenyl-Phosphate Phospho-N-Acetylmuramoyl-Pentapeptide-Transferase (EC 2.7.8.13), encoded by sdg:SDE12394_08620.
- Undecaprenylphosphate + UDP-N-acetylmuramoyl-L-alanyl-D-glutamyl-6-carboxy-L-lysyl-D-alanyl- D-alanine <-> Undecaprenyl-diphospho-N-acetylmuramoyl-L-alanyl-D-glutamyl-meso-2-6-diaminopimeloyl-D-alanyl-D-alanine + UMP in the cytosol. Udp-N-Acetylmuramoyl-L-Alanyl-Gamma-D-Glutamyl-Meso-2,6-Diaminopimeloyl-D-Alanyl-D-Alanine:Undecaprenyl-Phosphate Phospho-N-Acetylmuramoyl-Pentapeptide-Transferase (EC 2.7.8.13), encoded by sdg:SDE12394_08620.
- Undecaprenyl-diphospho-N-acetylmuramoyl-L-alanyl-D-glutamyl-meso-2-6-diaminopimeloyl-D-alanyl-D-alanine + UDP-N-acetylglucosamine <-> Undecaprenyl-diphospho-N-acetylmuramoyl--N-acetylglucosamine-L-ala-D-glu-meso-2-6-diaminopimeloyl-D-ala-D-ala + UDP in the cytosol. Udp-N-Acetyl-D-Glucosamine:Undecaprenyl-Diphospho-N-Acetylmuramoyl-L-Alanyl-Gamma-D-Glutamyl-Meso-2,6-Diaminopimeloyl-D-Alanyl-D-Alanine 4-Beta-N-Acetylglucosaminlytransferase (EC 2.4.1.227), encoded by sdc:SDSE_1618.
- UDP-N-acetylglucosamine + MurAc(oyl-L-Ala-D-gamma-Glu-L-Lys-D-Ala-D-Ala)-diphospho- undecaprenol <-> Undecaprenyl-diphospho-N-acetylmuramoyl-(N-acetylglucosamine)-L-alanyl-gamma-D-glutamyl-L-lysyl-D-alanyl-D-alanine + UDP in the cytosol. Udp-N-Acetyl-D-Glucosamine:N-Acetyl-Alpha-D-Muramyl(Oyl-L-Ala-Gamma-D-Glu-L-Lys-D-Ala-D-Ala)-Diphosphoundecaprenol 4-Beta-N-Acetylglucosaminlytransferase (EC 2.4.1.227), encoded by sdc:SDSE_1618.

Subsystem: Peptidoglycan biosynthesis